Terpenoid backbone biosynthesis in Vibrio coralliilyticus
Subsystem of KBase model GCF_000763535.1, a genome-scale metabolic model of Vibrio coralliilyticus. It holds 13 reactions and 9 genes.
The model file names no subsystems; reactions are grouped by the subsystem or pathway that their identifiers have in BiGG, VMH, KEGG or MetaCyc, so a group may be only a fragment of its pathway.

- NADPH + H+ + 1-Hydroxy-2-methyl-2-butenyl 4-diphosphate => H2O + NADP + DMAPP in the cytosol. dimethyallyl diphosphate:NADP+ oxidoreductase (EC 1.17.1.2), encoded by JV59_RS12565. KEGG R07219.
- Isopentenyldiphosphate <=> DMAPP in the cytosol. Isopentenyl-diphosphate delta3-delta2-isomerase (EC 5.3.3.2), encoded by JV59_RS19650. KEGG R01123.
- Isopentenyldiphosphate + DMAPP => PPi + H+ + Geranyldiphosphate in the cytosol. Dimethylallyl-diphosphate:isopentenyl-diphosphate (EC 2.5.1.1), encoded by JV59_RS01175 and JV59_RS11355. KEGG R01658.
- Isopentenyldiphosphate + Geranyldiphosphate => PPi + H+ + Farnesyldiphosphate in the cytosol. Geranyl-diphosphate:isopentenyl-diphosphate geranyltrans-transferase (EC 2.5.1.10), encoded by JV59_RS01175 and JV59_RS11355. KEGG R02003.
- Isopentenyldiphosphate + Farnesyldiphosphate => PPi + H+ + Geranylgeranyl diphosphate in the cytosol. trans,trans-Farnesyl-diphosphate:isopentenyl-diphosphate farnesyltranstransferase (EC 2.5.1.29), encoded by JV59_RS01175. KEGG R02061.
- 8 Isopentenyldiphosphate + Farnesyldiphosphate <=> 8 PPi + 8 H+ + Bactoprenyl diphosphate in the cytosol. Undecaprenyl diphosphate synthase (EC 2.5.1.31), encoded by JV59_RS02490.
- NADP + 2-C-methyl-D-erythritol4-phosphate <=> NADPH + H+ + 1-deoxy-D-xylulose5-phosphate in the cytosol. 1-Deoxy-D-xylulose-5-phosphate isomeroreductase (EC 1.1.1.267), encoded by JV59_RS02500. KEGG R05688.
- NADH + H+ + 1-Hydroxy-2-methyl-2-butenyl 4-diphosphate => H2O + NAD + DMAPP in the cytosol. 1-hydroxy-2-methyl-2-(E)-butenyl 4-diphosphate reductase (dmpp) (EC 1.17.1.2), encoded by JV59_RS12565. KEGG R08210.
- NADH + H+ + 1-Hydroxy-2-methyl-2-butenyl 4-diphosphate => H2O + NAD + Isopentenyldiphosphate in the cytosol. isopentenyl-diphosphate:NAD+ oxidoreductase (EC 1.17.1.2), encoded by JV59_RS12565. KEGG R08209.
- CTP + 2-C-methyl-D-erythritol4-phosphate <=> PPi + 4--cytidine5-diphospho-2-C-methyl-D-erythritol in the cytosol. CTP: 2-C-Methyl-D-erythritol 4-phosphate cytidylyltransferase (EC 2.7.7.60), encoded by JV59_RS01355. KEGG R05633.
- ATP + 4--cytidine5-diphospho-2-C-methyl-D-erythritol <=> ADP + H+ + 2-phospho-4--cytidine5-diphospho-2-C-methyl-D-erythritol in the cytosol. ATP:4-(Cytidine 5'-diphospho)-2-C-methyl-D-erythritol 2-phosphotransferase (EC 2.7.1.148), encoded by JV59_RS03220. KEGG R05634.
- 2-phospho-4--cytidine5-diphospho-2-C-methyl-D-erythritol <=> CMP + 2-C-methyl-D-erythritol2-4-cyclodiphosphate in the cytosol. 2-Phospho-4-(cytidine 5'-diphospho)-2-C-methyl-D-erythritol CMP-lyase (cyclizing) (EC 4.6.1.12), encoded by JV59_RS01360. KEGG R05637.
- NADPH + H+ + 1-Hydroxy-2-methyl-2-butenyl 4-diphosphate => H2O + NADP + Isopentenyldiphosphate in the cytosol. isopentenyl-diphosphate:NAD(P)+ oxidoreductase (EC 1.17.1.2), encoded by JV59_RS12565. KEGG R05884.

Genes: JV59_RS12565, JV59_RS01175, JV59_RS02500, JV59_RS19650, JV59_RS01360, JV59_RS03220, JV59_RS01355, JV59_RS11355, JV59_RS02490